Recon2.v04 (opencobra/cobratoolbox): Transport, golgi apparatus
Organism: Homo sapiens
78 reactions and 12 genes.

1. acgagbside hs intracellular transport (ACGAGBSIDEtg)
   alpha GalNAc globoside [cytosol] <=> alpha GalNAc globoside [Golgi apparatus]
   Evidence: PMID 15907394
   Note: unknown mechanism for transport - however must get to other intracellular compartments (e.g. lysosome for degradation) NJ

2. blood group intracellular transport (ACGALFUCGALACGALFUC12GAL14ACGLCGALGLUSIDEtg)
   Type IIIA glycolipid [Golgi apparatus] <=> Type IIIA glycolipid [cytosol]
   Note: unknown mechanism, however these blood groups need to make it to the extracellular surface of cells NJ

3. blood group intracellular transport (ACGALFUCGALACGALFUCGALACGLCGAL14ACGLCGALGLUSIDEtg)
   Type IIIAb [Golgi apparatus] <=> Type IIIAb [cytosol]
   Note: unknown mechanism, however these blood groups need to make it to the extracellular surface of cells NJ

4. N-acetyl-galactosamine intracellular transport (ACGALtlg)
   N-acetyl-D-galactosamine [Golgi apparatus] <=> N-acetyl-D-galactosamine [cytosol]
   Note: unknown mechanism - may be vesicular NJ

5. acgbgbside hs intracellular transport (ACGBGBSIDEtg)
   beta GalNAc globoside [cytosol] <=> beta GalNAc globoside [Golgi apparatus]
   Evidence: PMID 15907394
   Note: unknown mechanism for transport - however must get to other intracellular compartments (e.g. lysosome for degradation) NJ

6. acn13acngalgbside hs intracellular transport (ACN13ACNGALGBSIDEtg)
   sialyl (1,3) sialyl (2,6) galactosylgloboside [cytosol] <=> sialyl (1,3) sialyl (2,6) galactosylgloboside [Golgi apparatus]
   Evidence: PMID 8206147
   Note: unknown mechanism for transport - intracellular transport occurs, most details are unknown - see for example Varki glycobiology text or numerous reviews (PMID: 8206147) NJ

7. acn23acngalgbside intracellular transport (ACN23ACNGALGBSIDEtg)
   sialyl (2,3) sialyl (2,6) galactosylgloboside [cytosol] <=> sialyl (2,3) sialyl (2,6) galactosylgloboside [Golgi apparatus]
   Evidence: PMID 8206147
   Note: unknown mechanism for transport - intracellular transport occurs, most details are unknown - see for example Varki glycobiology text or numerous reviews (PMID: 8206147) NJ

8. blood group intracellular transport (ACNACNGAL14ACGLCGALGLUSIDEtg)
   3',8'-LD1 [Golgi apparatus] <=> 3',8'-LD1 [cytosol]
   Note: unknown mechanism, however these blood groups need to make it to the extracellular surface of cells NJ

9. acnacngalgbside hs intracellular transport (ACNACNGALGBSIDEtg)
   disialyl galactosylgloboside [cytosol] <=> disialyl galactosylgloboside [Golgi apparatus]
   Evidence: PMID 8206147
   Note: unknown mechanism for transport - intracellular transport occurs, most details are unknown - see for example Varki glycobiology text or numerous reviews (PMID: 8206147) NJ

10. blood group intracellular transport (ACNGALACGLCGAL14ACGLCGALGLUSIDEtg)
   VI3NeuAc-nLc6Cer [Golgi apparatus] <=> VI3NeuAc-nLc6Cer [cytosol]
   Note: unknown mechanism, however these blood groups need to make it to the extracellular surface of cells NJ

11. acetate transport, Golgi apparatus (ACtg)
   acetate [cytosol] <=> acetate [Golgi apparatus]
   Evidence: PMID 15755952

12. ceramide transport protein (CERT1gt)
   N-acylsphingosine [cytosol] <=> N-acylsphingosine [Golgi apparatus]
   Genes: CERT1
   Evidence: PMID 12803919, 14685229, 15596449, 15907394
   Note: non-vesicular intracellular transport of ceramide

13. ceramide transport protein (CERT2gt)
   D-glucosyl-N-acylsphingosine [cytosol] <=> D-glucosyl-N-acylsphingosine [Golgi apparatus]
   Genes: CERT1
   Evidence: PMID 12803919, 14685229, 15596449, 15907394
   Note: non-vesicular intracellular transport of glucocerebroside

14. choline phosphate intracellular transport (CHOLPtg)
   choline phosphate(1-) [cytosol] <=> choline phosphate(1-) [Golgi apparatus]
   Note: unknown mechanism for transport - no strong evidence to indicate further lysosomal or golgi metabolism NJ

15. choline intracellular transport (CHOLtg)
   Choline [Golgi apparatus] <=> Choline [cytosol]
   Note: unknown mechanism NJ

16. cholesterol efflux (ATP depedent), golgi (CHSTEROLtg)
   Water [cytosol] + ATP [cytosol] + cholesterol [Golgi apparatus] => ADP [cytosol] + proton [cytosol] + hydrogenphosphate [cytosol] + cholesterol [cytosol]
   Genes: ABCA1
   Evidence: PMID 10655069, 12600718

17. CMP-Sia Golgi transport via CMP antiport (CMPACNAtg)
   CMP [Golgi apparatus] + CMP-N-acetyl-beta-neuraminate(2-) [cytosol] <=> CMP [cytosol] + CMP-N-acetyl-beta-neuraminate(2-) [Golgi apparatus]
   Genes: SLC35A1
   Evidence: PMID 12759756, 9010752, 9644260

18. CO2 Golgi transport (CO2tg)
   carbon dioxide [cytosol] <=> carbon dioxide [Golgi apparatus]

19. CoA transport in Golgi via diffusion (COAtg)
   Coenzyme A [cytosol] <=> Coenzyme A [Golgi apparatus]

20. digalsgalside hs intracellular transport (DIGALSGALSIDEtg)
   Digalactosylceramidesulfate [cytosol] <=> Digalactosylceramidesulfate [Golgi apparatus]
   Evidence: PMID 8206147
   Note: unknown mechanism for transport - intracellular transport occurs, most details are unknown - see for example Varki glycobiology text or numerous reviews (PMID: 8206147) NJ

21. digalside hs intracellular transport (DIGALSIDEtg)
   Digalactosylceramide [cytosol] <=> Digalactosylceramide [Golgi apparatus]
   Note: unknown mechanism for transport - however must get to other intracellular compartments (e.g. lysosome for degradation) NJ

22. F1alpha transport (from golgi to lysosome) (F1Atg)
   F1alpha [Golgi apparatus] <=> F1alpha [lysosome]

23. blood group intracellular transport (FUC13GALACGLCGAL14ACGLCGALGLUSIDEtg)
   III3Fuc-nLc6Cer [Golgi apparatus] <=> III3Fuc-nLc6Cer [cytosol]
   Note: unknown mechanism, however these blood groups need to make it to the extracellular surface of cells NJ

24. blood group intracellular transport (FUC14GALACGLCGALGLUSIDEtg)
   Lea glycolipid [Golgi apparatus] <=> Lea glycolipid [cytosol]
   Note: unknown mechanism, however these blood groups need to make it to the extracellular surface of cells NJ

25. blood group intracellular transport (FUCACGALFUCGALACGLCGALGLUSIDEtg)
   (Gal)2 (GalNAc)1 (Glc)1 (GlcNAc)1 (LFuc)2 (Cer)1 [Golgi apparatus] <=> (Gal)2 (GalNAc)1 (Glc)1 (GlcNAc)1 (LFuc)2 (Cer)1 [cytosol]
   Note: unknown mechanism, however these blood groups need to make it to the extracellular surface of cells NJ

26. blood group intracellular transport (FUCACNGAL14ACGLCGALGLUSIDEtg)
   IV3-a-NeuAc,III3-a-Fuc-nLc4Cer [Golgi apparatus] <=> IV3-a-NeuAc,III3-a-Fuc-nLc4Cer [cytosol]
   Note: unknown mechanism, however these blood groups need to make it to the extracellular surface of cells NJ

27. blood group intracellular transport (FUCACNGALACGLCGALGLUSIDEtg)
   IV3-a-Neu5Ac,III4-a-Fuc-Lc4Cer [Golgi apparatus] <=> IV3-a-Neu5Ac,III4-a-Fuc-Lc4Cer [cytosol]
   Note: unknown mechanism, however these blood groups need to make it to the extracellular surface of cells NJ

28. blood group intracellular transport (FUCFUC12GAL14ACGLCGALGLUSIDEtg)
   Ley glycolipid [Golgi apparatus] <=> Ley glycolipid [cytosol]
   Note: unknown mechanism, however these blood groups need to make it to the extracellular surface of cells NJ

29. blood group intracellular transport (FUCFUC132GALACGLCGAL14ACGLCGALGLUSIDEtg)
   V3Fuc,III3Fuc-nLc6Cer [Golgi apparatus] <=> V3Fuc,III3Fuc-nLc6Cer [cytosol]
   Note: unknown mechanism, however these blood groups need to make it to the extracellular surface of cells NJ

30. blood group intracellular transport (FUCFUCFUCGALACGLC13GALACGLCGAL14ACGLCGALGLUSIDEtg)
   (Gal)4 (Glc)1 (GlcNAc)3 (LFuc)3 (Cer)1 [Golgi apparatus] <=> (Gal)4 (Glc)1 (GlcNAc)3 (LFuc)3 (Cer)1 [cytosol]
   Note: unknown mechanism, however these blood groups need to make it to the extracellular surface of cells NJ

31. blood group intracellular transport (FUCFUCFUCGALACGLCGAL14ACGLCGALGLUSIDEtg)
   (Gal)3 (Glc)1 (GlcNAc)2 (LFuc)3 (Cer)1 [Golgi apparatus] <=> (Gal)3 (Glc)1 (GlcNAc)2 (LFuc)3 (Cer)1 [cytosol]
   Note: unknown mechanism, however these blood groups need to make it to the extracellular surface of cells NJ

32. blood group intracellular transport (FUCFUCGALACGLCGALGLUSIDEtg)
   Leb glycolipid [Golgi apparatus] <=> Leb glycolipid [cytosol]
   Note: unknown mechanism, however these blood groups need to make it to the extracellular surface of cells NJ

33. blood group intracellular transport (FUCGAL14ACGLCGALGLUSIDEtg)
   Lacto-N-fucopentaosyl III ceramide [Golgi apparatus] <=> Lacto-N-fucopentaosyl III ceramide [cytosol]
   Note: unknown mechanism, however these blood groups need to make it to the extracellular surface of cells NJ

34. blood group intracellular transport (FUCGALFUCGALACGLCGALGLUSIDEtg)
   (Gal)3 (Glc)1 (GlcNAc)1 (LFuc)2 (Cer)1 [Golgi apparatus] <=> (Gal)3 (Glc)1 (GlcNAc)1 (LFuc)2 (Cer)1 [cytosol]
   Note: unknown mechanism, however these blood groups need to make it to the extracellular surface of cells NJ

35. fucgalgbside hs intracellular transport (FUCGALGBSIDEtg)
   fucosyl galactosylgloboside [cytosol] <=> fucosyl galactosylgloboside [Golgi apparatus]
   Evidence: PMID 8206147
   Note: unknown mechanism for transport - intracellular transport occurs, most details are unknown - see for example Varki glycobiology text or numerous reviews (PMID: 8206147) NJ

36. galacglcgalgbside hs intracellular transport (GALACGLCGALGBSIDEtg)
   Gal-GlcNAc-Gal globoside [cytosol] <=> Gal-GlcNAc-Gal globoside [Golgi apparatus]
   Evidence: PMID 8206147
   Note: unknown mechanism for transport - intracellular transport occurs, most details are unknown - see for example Varki glycobiology text or numerous reviews (PMID: 8206147) NJ

37. blood group intracellular transport (GALFUC12GAL14ACGLCGALGLUSIDEtg)
   (Gal)3 (Glc)1 (GlcNAc)1 (LFuc)1 (Cer)1 [Golgi apparatus] <=> (Gal)3 (Glc)1 (GlcNAc)1 (LFuc)1 (Cer)1 [cytosol]
   Note: unknown mechanism, however these blood groups need to make it to the extracellular surface of cells NJ

38. blood group intracellular transport (GALFUCGALACGLCGAL14ACGLCGALGLUSIDEtg)
   (Gal)4 (Glc)1 (GlcNAc)2 (LFuc)1 (Cer)1 [Golgi apparatus] <=> (Gal)4 (Glc)1 (GlcNAc)2 (LFuc)1 (Cer)1 [cytosol]
   Note: unknown mechanism, however these blood groups need to make it to the extracellular surface of cells NJ

39. blood group intracellular transport (GALGALFUCFUCGALACGLCGALACGLCGAL14ACGLCGALGLUSIDEtg)
   (Gal)6 (Glc)1 (GlcNAc)3 (LFuc)2 (Cer)1 [Golgi apparatus] <=> (Gal)6 (Glc)1 (GlcNAc)3 (LFuc)2 (Cer)1 [cytosol]
   Note: unknown mechanism, however these blood groups need to make it to the extracellular surface of cells NJ

40. galgalgalthcrm hs intracellular transport (GALGALGALTHCRMtg)
   Gal-Gal-Gal-Gal-Gal-Glc-Cer [cytosol] <=> Gal-Gal-Gal-Gal-Gal-Glc-Cer [Golgi apparatus]
   Evidence: PMID 8206147
   Note: unknown mechanism for transport - intracellular transport occurs, most details are unknown - see for example Varki glycobiology text or numerous reviews (PMID: 8206147) NJ

41. galgluside hs intracellular transport (GALGLUSIDEtg)
   galactosyl glucosyl ceramide [cytosol] <=> galactosyl glucosyl ceramide [Golgi apparatus]
   Note: unknown mechanism for transport - however must get to other intracellular compartments (e.g. lysosome for degradation) NJ

42. galactocerebroside intracellular transport (GALSIDEtg)
   D-galactosyl-N-acylsphingosine [cytosol] <=> D-galactosyl-N-acylsphingosine [Golgi apparatus]
   Note: unknown mechanism for transport - not known if it is energy dependent or not, recycling and IC transport is important to get it to other areas of the cell NJ

43. gd1b2 hs intracellular transport (GD1B2tg)
   GD1beta [cytosol] <=> GD1beta [Golgi apparatus]
   Evidence: PMID 8206147
   Note: unknown mechanism for transport - intracellular transport occurs, most details are unknown - see for example Varki glycobiology text or numerous reviews (PMID: 8206147) NJ

44. gd1c hs  intracellular transport (GD1Ctg)
   GD1c [cytosol] <=> GD1c [Golgi apparatus]
   Evidence: PMID 8206147
   Note: unknown mechanism for transport - intracellular transport occurs, most details are unknown - see for example Varki glycobiology text or numerous reviews (PMID: 8206147) NJ

45. GDP intracellular transport (GDPtg)
   GDP [cytosol] <=> GDP [Golgi apparatus]
   Note: unknown mechanism for transport - likely translocated, unknown transporter/mechanism though NJ

46. glucose transport, Golgi apparatus (GLCtg)
   D-glucose [cytosol] <=> D-glucose [Golgi apparatus]
   Genes: SLC2A1
   Evidence: PMID 15384581

47. gp1calpha hs intracellular transport (GP1CALPHAtg)
   GP1c alpha [cytosol] <=> GP1c alpha [Golgi apparatus]
   Evidence: PMID 8206147
   Note: unknown mechanism for transport - intracellular transport occurs, most details are unknown - see for example Varki glycobiology text or numerous reviews (PMID: 8206147) NJ

48. gp1c hs intracellular transport (GP1Ctg)
   GP1c [cytosol] <=> GP1c [Golgi apparatus]
   Evidence: PMID 8206147
   Note: unknown mechanism for transport - intracellular transport occurs, most details are unknown - see for example Varki glycobiology text or numerous reviews (PMID: 8206147) NJ

49. gq1balpha hs intracellular transport (GQ1BALPHAtg)
   GQ1balpha [cytosol] <=> GQ1balpha [Golgi apparatus]
   Evidence: PMID 8206147
   Note: unknown mechanism for transport - intracellular transport occurs, most details are unknown - see for example Varki glycobiology text or numerous reviews (PMID: 8206147) NJ

50. gq1b hs intracellular transport (GQ1Btg)
   GQ1b [cytosol] <=> GQ1b [Golgi apparatus]
   Evidence: PMID 8206147
   Note: unknown mechanism for transport - intracellular transport occurs, most details are unknown - see for example Varki glycobiology text or numerous reviews (PMID: 8206147) NJ

51. gt1a hs intracellular transport (GT1Atg)
   GT1a [cytosol] <=> GT1a [Golgi apparatus]
   Evidence: PMID 8206147
   Note: unknown mechanism for transport - intracellular transport occurs, most details are unknown - see for example Varki glycobiology text or numerous reviews (PMID: 8206147) NJ

52. H2O transport, Golgi apparatus (H2Otg)
   Water [cytosol] <=> Water [Golgi apparatus]

53. proton diffusion (Golgi) (Htg)
   proton [Golgi apparatus] <=> proton [cytosol]

54. potassium transport  via proton antiport (Kt3g)
   proton [Golgi apparatus] + potassium [cytosol] <=> proton [cytosol] + potassium [Golgi apparatus]
   Genes: (SLC9A7) or (SLC9A8)
   Evidence: PMID 11279194, 15522866

55. mannose efflux from Golgi apparatus (MANtg)
   D-Mannose [Golgi apparatus] => D-Mannose [cytosol]

56. sodium proton antiporter (H:NA is 1:1) (NAt3_1g)
   Sodium [cytosol] + proton [Golgi apparatus] <=> proton [cytosol] + Sodium [Golgi apparatus]
   Genes: (SLC9A7) or (SLC9A8)
   Evidence: PMID 11279194, 15522866

57. oagd3 hs intracellular transport (OAGD3tg)
   9-O-Acetylated GD3 [cytosol] <=> 9-O-Acetylated GD3 [Golgi apparatus]
   Evidence: PMID 8206147
   Note: unknown mechanism for transport - intracellular transport occurs, most details are unknown - see for example Varki glycobiology text or numerous reviews (PMID: 8206147) NJ

58. oagt3 hs intracellular transport (OAGT3tg)
   9-O-Acetylated GT3 [cytosol] <=> 9-O-Acetylated GT3 [Golgi apparatus]
   Evidence: PMID 8206147
   Note: unknown mechanism for transport - intracellular transport occurs, most details are unknown - see for example Varki glycobiology text or numerous reviews (PMID: 8206147) NJ

59. phosphatidate scramblase (PA_HStg)
   phosphatidate(2-) [cytosol] <=> phosphatidate(2-) [Golgi apparatus]
   Evidence: PMID 10856717

60. 3'-Phosphoadenylyl sufate Golgi transport (PAPStg)
   (2R,3S,4R,5R)-5-(6-amino-9H-purin-9-yl)-4-hydroxy-2-({[(sulfonatooxy)phosphinato]oxy}methyl)oxolan-3-yl phosphate [cytosol] <=> (2R,3S,4R,5R)-5-(6-amino-9H-purin-9-yl)-4-hydroxy-2-({[(sulfonatooxy)phosphinato]oxy}methyl)oxolan-3-yl phosphate [Golgi apparatus]
   Genes: SLC35B2
   Evidence: PMID 12716889

61. adenosine 3',5'-bisphosphate Golgi transport (PAPtg)
   adenosine 3',5'-bismonophosphate(4-) [Golgi apparatus] => adenosine 3',5'-bismonophosphate(4-) [cytosol]

62. phosphatidylcholine scramblase (PCHOL_HStg)
   Phosphatidylcholine [cytosol] <=> Phosphatidylcholine [Golgi apparatus]
   Evidence: PMID 10856717

63. phosphatidylethanolamine scramblase (PE_HStg)
   phosphatidylethanolamine [cytosol] <=> phosphatidylethanolamine [Golgi apparatus]
   Evidence: PMID 10856717

64. phosphate transport, Golgi apparatus (PItg)
   hydrogenphosphate [Golgi apparatus] => hydrogenphosphate [cytosol]

65. phosphatidylserine scramblase (PS_HStg)
   phosphatidylserine [cytosol] <=> phosphatidylserine [Golgi apparatus]
   Evidence: PMID 10856717

66. Ser/Thr transport (from golgi to lysosome) (Ser_Thrtg)
   protein-linked serine or threonine residue (O-glycosylation site) [Golgi apparatus] <=> protein-linked serine or threonine residue (O-glycosylation site) [lysosome]
   Evidence: PMID 10811962, 11161786

67. sgalside hs intracellular transport (SGALSIDEtg)
   sulfatide galactocerebroside [cytosol] <=> sulfatide galactocerebroside [Golgi apparatus]
   Note: unknown mechanism for transport - however must get to other intracellular compartments (e.g. lysosome for degradation) NJ

68. sphingomyelin intracellular transport (SPHMYLNtg)
   sphingomyelin betaine [cytosol] <=> sphingomyelin betaine [Golgi apparatus]
   Evidence: PMID 15907394
   Note: unknown mechanism for transport - however must get to other intracellular compartments (e.g. lysosome for degradation) NJ

69. UDPgalactose transport (Golgi) (UDPGALt2g), EC 5.1.3.2
   UDP-D-galactose(2-) [cytosol] => UDP-D-galactose(2-) [Golgi apparatus]
   Evidence: PMID 11117433

70. UDP-Gal Golgi transport via CMP antiport (UDPGALtg)
   UDP-D-galactose(2-) [cytosol] + UMP [Golgi apparatus] <=> UDP-D-galactose(2-) [Golgi apparatus] + UMP [cytosol]
   Genes: SLC35A2
   Evidence: PMID 11784306, 8889805, 9010752, 9399569, 9562625

71. UDPGlcA Golgi transport via UMP antiport (UDPGLCAtg)
   UDP-D-glucuronate [Golgi apparatus] + UMP [cytosol] <=> UDP-D-glucuronate [cytosol] + UMP [Golgi apparatus]

72. UDP-Glc Golgi transport via CMP antiport (UDPGLCtg)
   UDPglucose [cytosol] + UMP [Golgi apparatus] <=> UMP [cytosol] + UDPglucose [Golgi apparatus]
   Genes: (SLC35A3) or (SLC35B4) or (SLC35D2)
   Evidence: PMID 10393322, 15082721, 15607426, 15911612, 1730575, 3093474

73. UDP-Xyl Golgi transport via CMP antiport (UDPXYLtg)
   UMP [Golgi apparatus] + UDP-alpha-D-xylose(2-) [cytosol] <=> UMP [cytosol] + UDP-alpha-D-xylose(2-) [Golgi apparatus]
   Genes: SLC35B4
   Evidence: PMID 15911612, 1730575, 3093474

74. UDP-GalNAc Golgi transport via CMP antiport (UGALNACtg)
   UMP [Golgi apparatus] + UDP-N-acetyl-D-galactosamine(2-) [cytosol] <=> UDP-N-acetyl-D-galactosamine(2-) [Golgi apparatus] + UMP [cytosol]
   Genes: SLC35A2
   Evidence: PMID 11784306, 8889805, 9010752, 9399569, 9562625

75. UDP-GlcNAc Golgi transport via CMP antiport (UGLCNACtg)
   UDP-N-acetyl-alpha-D-glucosamine(2-) [cytosol] + UMP [Golgi apparatus] <=> UDP-N-acetyl-alpha-D-glucosamine(2-) [Golgi apparatus] + UMP [cytosol]
   Genes: SLC35D2
   Evidence: PMID 15082721, 15607426

76. Xyl-L-Ser (protein) transport from endoplasmic reticulum to Golgi apparatus (XSERtg)
   Xyl-L-Ser (protein) [endoplasmic reticulum] => Xyl-L-Ser (protein) [Golgi apparatus]
   Evidence: PMID 8496172
   Note: immunocytochemistry, subcellular fractionation, and electron microscopy have demonstrated that xylosylation begins in the ER and continues in the early Golgi [Kearns, J Biol Chem 1993] PMID: 8496172 NCD

77. GDPFuc Golgi transport via CMP antiport (GDPFUCtg)
   GDP-L-fucose(2-) [cytosol] + GMP [Golgi apparatus] <=> GDP-L-fucose(2-) [Golgi apparatus] + GMP [cytosol]
   Genes: SLC35C1
   Evidence: PMID 11326279, 11326280

78. GMP transport (Golgi) (GMPtg), EC 6.3.5.2
   GMP [cytosol] <=> GMP [Golgi apparatus]
   Evidence: PMID 7706277